ecMouseGEM_batch (ecModels, model): O-glycan metabolism
Organism: an organism that the file does not name
62 reactions and 31 genes.

reaction | equation | compartment | EC | gene rule | PMID
MA-R07197 | [protein] + serine -> L-serine + H2O | cytosol | - | - | -
(arm) | L-serine + UDP-N-acetyl-D-galactosamine -> pmet_MA-R07436 | Golgi apparatus | - | Galnt1 or Galnt10 or Galnt11 or Galnt12 or Galnt13 or Galnt14 or Galnt15 or Galnt16 or Galnt17 or Galnt18 or Galnt2 or Galnt3 or Galnt4 or Galnt5 or Galnt6 or Galnt7 or Galnt9 or Galntl5 or Galntl6 | -
(No1) | pmet_MA-R07436 [Golgi apparatus] + 8.0051e-05 prot_O08912 [cytosol] -> H+ [Golgi apparatus] + Tn-antigen [Golgi apparatus] + UDP [Golgi apparatus] | several | - | Galnt1 | -
MA-R08256 | Tn-antigen + UDP-N-acetyl-D-galactosamine -> core 5 + H+ + UDP | Golgi apparatus | - | - | -
MA-R08260 | Tn-antigen + UDP-N-acetyl-D-galactosamine -> core 7 + H+ + UDP | Golgi apparatus | - | - | -
MA-R08261 | Tn-antigen + UDP-galactose -> core 8 + H+ + UDP | Golgi apparatus | - | - | -
(No1) | Tn-antigen [Golgi apparatus] + UDP-N-acetylglucosamine [Golgi apparatus] + 0.0034722 prot_Q3USF0 [cytosol] -> core 3 [Golgi apparatus] + H+ [Golgi apparatus] + UDP [Golgi apparatus] | several | - | B3gnt6 | -
(arm) | core 3 + UDP-N-acetylglucosamine -> pmet_MA-R07175 | Golgi apparatus | - | B3gnt6 or Gcnt3 | -
(No1) | 0.0034722 prot_Q3USF0 [cytosol] + pmet_MA-R07175 [Golgi apparatus] -> core 4 [Golgi apparatus] + H+ [Golgi apparatus] + UDP [Golgi apparatus] | several | - | B3gnt6 | -
(No2) | pmet_MA-R07175 [Golgi apparatus] + 0.0034722 prot_Q5JCT0 [cytosol] -> core 4 [Golgi apparatus] + H+ [Golgi apparatus] + UDP [Golgi apparatus] | several | - | Gcnt3 | -
(arm) | Tn-antigen + UDP-N-acetylglucosamine -> pmet_MA-R07180 | Golgi apparatus | - | Gcnt1 or Gcnt3 or Gcnt4 | -
(No1) | pmet_MA-R07180 [Golgi apparatus] + 0.0034722 prot_Q09324 [cytosol] -> G00031 [Golgi apparatus] + H+ [Golgi apparatus] + UDP [Golgi apparatus] | several | - | Gcnt1 | -
(No1) | G00031 [Golgi apparatus] + UDP-galactose [Golgi apparatus] + 5.4616e-08 prot_Q9JMK0 [cytosol] -> G00032 [Golgi apparatus] + H+ [Golgi apparatus] + UDP [Golgi apparatus] | several | - | B4galt5 | -
(No2) | 0.0034722 prot_Q5JCT0 [cytosol] + pmet_MA-R07180 [Golgi apparatus] -> G00031 [Golgi apparatus] + H+ [Golgi apparatus] + UDP [Golgi apparatus] | several | - | Gcnt3 | -
(No3) | pmet_MA-R07180 [Golgi apparatus] + 0.0034722 prot_E9Q649 [cytosol] -> G00031 [Golgi apparatus] + H+ [Golgi apparatus] + UDP [Golgi apparatus] | several | - | Gcnt4 | -
(No1) | CMP-N-acetylneuraminate [Golgi apparatus] + Tn-antigen [Golgi apparatus] + 0.00047081 prot_Q9QZ39 [cytosol] -> CMP [Golgi apparatus] + H+ [Golgi apparatus] + sialyl-Tn antigen [Golgi apparatus] | several | - | St6galnac1 | -
(arm) | Tn-antigen + UDP-galactose -> pmet_MA-R07438 | Golgi apparatus | - | C1galt1 or C1galt1c1 | -
(No1) | pmet_MA-R07438 [Golgi apparatus] + 5.4616e-08 prot_Q9JJ06 [cytosol] -> H+ [Golgi apparatus] + T-antigen [Golgi apparatus] + UDP [Golgi apparatus] | several | - | C1galt1 | -
(arm) | CMP-N-acetylneuraminate + T-antigen -> pmet_MA-R07171 | Golgi apparatus | - | St3gal1 or St3gal2 or St3gal4 | -
(No1) | pmet_MA-R07171 [Golgi apparatus] + 0.00047081 prot_P54751 [cytosol] -> CMP [Golgi apparatus] + H+ [Golgi apparatus] + sialyl-T antigen [Golgi apparatus] | several | - | St3gal1 | -
(No1) | CMP-N-acetylneuraminate [Golgi apparatus] + sialyl-T antigen [Golgi apparatus] + 0.00047081 prot_Q9QZ39 [cytosol] -> CMP [Golgi apparatus] + disialyl-T antigen [Golgi apparatus] + H+ [Golgi apparatus] | several | - | St6galnac1 | -
(No2) | pmet_MA-R07171 [Golgi apparatus] + 0.00047081 prot_Q11204 [cytosol] -> CMP [Golgi apparatus] + H+ [Golgi apparatus] + sialyl-T antigen [Golgi apparatus] | several | - | St3gal2 | -
(No3) | pmet_MA-R07171 [Golgi apparatus] + 0.00047081 prot_Q91Y74 [cytosol] -> CMP [Golgi apparatus] + H+ [Golgi apparatus] + sialyl-T antigen [Golgi apparatus] | several | - | St3gal4 | -
(arm) | T-antigen + UDP-N-acetylglucosamine -> pmet_MA-R07440 | Golgi apparatus | - | Gcnt1 or Gcnt3 or Gcnt4 | -
(No1) | 0.0034722 prot_Q09324 [cytosol] + pmet_MA-R07440 [Golgi apparatus] -> core 2 [Golgi apparatus] + H+ [Golgi apparatus] + UDP [Golgi apparatus] | several | - | Gcnt1 | -
(No1) | core 2 [Golgi apparatus] + UDP-N-acetylglucosamine [Golgi apparatus] + 0.0034722 prot_Q14BT6 [cytosol] -> glcnac-alpha-1,4-core 2 [Golgi apparatus] + H+ [Golgi apparatus] + UDP [Golgi apparatus] | several | - | A4gnt | -
(No2) | 0.0034722 prot_Q5JCT0 [cytosol] + pmet_MA-R07440 [Golgi apparatus] -> core 2 [Golgi apparatus] + H+ [Golgi apparatus] + UDP [Golgi apparatus] | several | - | Gcnt3 | -
(No3) | 0.0034722 prot_E9Q649 [cytosol] + pmet_MA-R07440 [Golgi apparatus] -> core 2 [Golgi apparatus] + H+ [Golgi apparatus] + UDP [Golgi apparatus] | several | - | Gcnt4 | -
(No1) | T-antigen [Golgi apparatus] + UDP-N-acetylglucosamine [Golgi apparatus] + 0.0034722 prot_Q14BT6 [cytosol] -> glcnac-alpha-1,4-core 1 [Golgi apparatus] + H+ [Golgi apparatus] + UDP [Golgi apparatus] | several | - | A4gnt | -
(No2) | pmet_MA-R07438 [Golgi apparatus] + 5.4616e-08 prot_Q9JMG2 [cytosol] -> H+ [Golgi apparatus] + T-antigen [Golgi apparatus] + UDP [Golgi apparatus] | several | - | C1galt1c1 | -
(No1) | Tn-antigen [Golgi apparatus] + UDP-N-acetylglucosamine [Golgi apparatus] + 0.0034722 prot_Q09324 [cytosol] -> core 6 [Golgi apparatus] + H+ [Golgi apparatus] + UDP [Golgi apparatus] | several | - | Gcnt1 | -
MA-R08258 | core 6 + UDP-galactose -> F1alpha + H+ + UDP | Golgi apparatus | - | - | -
(No2) | pmet_MA-R07436 [Golgi apparatus] + 8.0051e-05 prot_Q6P9S7 [cytosol] -> H+ [Golgi apparatus] + Tn-antigen [Golgi apparatus] + UDP [Golgi apparatus] | several | - | Galnt10 | -
(No3) | pmet_MA-R07436 [Golgi apparatus] + 8.0051e-05 prot_Q921L8 [cytosol] -> H+ [Golgi apparatus] + Tn-antigen [Golgi apparatus] + UDP [Golgi apparatus] | several | - | Galnt11 | -
(No4) | pmet_MA-R07436 [Golgi apparatus] + 8.0051e-05 prot_Q8BGT9 [cytosol] -> H+ [Golgi apparatus] + Tn-antigen [Golgi apparatus] + UDP [Golgi apparatus] | several | - | Galnt12 | -
(No5) | pmet_MA-R07436 [Golgi apparatus] + 8.0051e-05 prot_Q8CF93 [cytosol] -> H+ [Golgi apparatus] + Tn-antigen [Golgi apparatus] + UDP [Golgi apparatus] | several | - | Galnt13 | -
(No6) | pmet_MA-R07436 [Golgi apparatus] + 8.0051e-05 prot_Q8BVG5 [cytosol] -> H+ [Golgi apparatus] + Tn-antigen [Golgi apparatus] + UDP [Golgi apparatus] | several | - | Galnt14 | -
(No7) | pmet_MA-R07436 [Golgi apparatus] + 8.0051e-05 prot_Q9D2N8 [cytosol] -> H+ [Golgi apparatus] + Tn-antigen [Golgi apparatus] + UDP [Golgi apparatus] | several | - | Galnt15 | -
(No8) | pmet_MA-R07436 [Golgi apparatus] + 8.0051e-05 prot_Q9JJ61 [cytosol] -> H+ [Golgi apparatus] + Tn-antigen [Golgi apparatus] + UDP [Golgi apparatus] | several | - | Galnt16 | -
(No9) | pmet_MA-R07436 [Golgi apparatus] + 8.0051e-05 prot_Q7TT15 [cytosol] -> H+ [Golgi apparatus] + Tn-antigen [Golgi apparatus] + UDP [Golgi apparatus] | several | - | Galnt17 | -
(No10) | pmet_MA-R07436 [Golgi apparatus] + 8.0051e-05 prot_Q8K1B9 [cytosol] -> H+ [Golgi apparatus] + Tn-antigen [Golgi apparatus] + UDP [Golgi apparatus] | several | - | Galnt18 | -
(No11) | pmet_MA-R07436 [Golgi apparatus] + 8.0051e-05 prot_Q6PB93 [cytosol] -> H+ [Golgi apparatus] + Tn-antigen [Golgi apparatus] + UDP [Golgi apparatus] | several | - | Galnt2 | -
(No12) | pmet_MA-R07436 [Golgi apparatus] + 8.0051e-05 prot_P70419 [cytosol] -> H+ [Golgi apparatus] + Tn-antigen [Golgi apparatus] + UDP [Golgi apparatus] | several | - | Galnt3 | -
(No13) | pmet_MA-R07436 [Golgi apparatus] + 8.0051e-05 prot_O08832 [cytosol] -> H+ [Golgi apparatus] + Tn-antigen [Golgi apparatus] + UDP [Golgi apparatus] | several | - | Galnt4 | -
(No14) | pmet_MA-R07436 [Golgi apparatus] + 8.0051e-05 prot_Q8C102 [cytosol] -> H+ [Golgi apparatus] + Tn-antigen [Golgi apparatus] + UDP [Golgi apparatus] | several | - | Galnt5 | -
(No15) | pmet_MA-R07436 [Golgi apparatus] + 8.0051e-05 prot_Q8C7U7 [cytosol] -> H+ [Golgi apparatus] + Tn-antigen [Golgi apparatus] + UDP [Golgi apparatus] | several | - | Galnt6 | -
(No16) | pmet_MA-R07436 [Golgi apparatus] + 8.0051e-05 prot_Q80VA0 [cytosol] -> H+ [Golgi apparatus] + Tn-antigen [Golgi apparatus] + UDP [Golgi apparatus] | several | - | Galnt7 | -
(No17) | pmet_MA-R07436 [Golgi apparatus] + 8.0051e-05 prot_Q9D4M9 [cytosol] -> H+ [Golgi apparatus] + Tn-antigen [Golgi apparatus] + UDP [Golgi apparatus] | several | - | Galntl5 | -
Galnac Transferase, Golgi Apparatus (arm) | UDP-N-acetyl-D-galactosamine + Protein-Linked Serine Or Threonine Residue (O-Glycosylation Site) -> pmet_MA-R01353 | Golgi apparatus | - | Galnt1 or Galnt10 or Galnt11 or Galnt12 or Galnt13 or Galnt14 or Galnt15 or Galnt2 or Galnt3 or Galnt4 or Galnt5 or Galnt6 or Galnt7 or Galnt9 | -
Galnac Transferase, Golgi Apparatus (No1) | 8.0051e-05 prot_O08912 [cytosol] + pmet_MA-R01353 [Golgi apparatus] -> H+ [Golgi apparatus] + Tn-antigen [Golgi apparatus] + UDP [Golgi apparatus] | several | - | Galnt1 | -
Galnac Transferase, Golgi Apparatus (No2) | 8.0051e-05 prot_Q6P9S7 [cytosol] + pmet_MA-R01353 [Golgi apparatus] -> H+ [Golgi apparatus] + Tn-antigen [Golgi apparatus] + UDP [Golgi apparatus] | several | - | Galnt10 | -
Galnac Transferase, Golgi Apparatus (No3) | 8.0051e-05 prot_Q921L8 [cytosol] + pmet_MA-R01353 [Golgi apparatus] -> H+ [Golgi apparatus] + Tn-antigen [Golgi apparatus] + UDP [Golgi apparatus] | several | - | Galnt11 | -
Galnac Transferase, Golgi Apparatus (No4) | 8.0051e-05 prot_Q8BGT9 [cytosol] + pmet_MA-R01353 [Golgi apparatus] -> H+ [Golgi apparatus] + Tn-antigen [Golgi apparatus] + UDP [Golgi apparatus] | several | - | Galnt12 | -
Galnac Transferase, Golgi Apparatus (No5) | 8.0051e-05 prot_Q8CF93 [cytosol] + pmet_MA-R01353 [Golgi apparatus] -> H+ [Golgi apparatus] + Tn-antigen [Golgi apparatus] + UDP [Golgi apparatus] | several | - | Galnt13 | -
Galnac Transferase, Golgi Apparatus (No6) | 8.0051e-05 prot_Q8BVG5 [cytosol] + pmet_MA-R01353 [Golgi apparatus] -> H+ [Golgi apparatus] + Tn-antigen [Golgi apparatus] + UDP [Golgi apparatus] | several | - | Galnt14 | -
Galnac Transferase, Golgi Apparatus (No7) | 8.0051e-05 prot_Q9D2N8 [cytosol] + pmet_MA-R01353 [Golgi apparatus] -> H+ [Golgi apparatus] + Tn-antigen [Golgi apparatus] + UDP [Golgi apparatus] | several | - | Galnt15 | -
Galnac Transferase, Golgi Apparatus (No8) | 8.0051e-05 prot_Q6PB93 [cytosol] + pmet_MA-R01353 [Golgi apparatus] -> H+ [Golgi apparatus] + Tn-antigen [Golgi apparatus] + UDP [Golgi apparatus] | several | - | Galnt2 | -
Galnac Transferase, Golgi Apparatus (No9) | 8.0051e-05 prot_P70419 [cytosol] + pmet_MA-R01353 [Golgi apparatus] -> H+ [Golgi apparatus] + Tn-antigen [Golgi apparatus] + UDP [Golgi apparatus] | several | - | Galnt3 | -
Galnac Transferase, Golgi Apparatus (No10) | 8.0051e-05 prot_O08832 [cytosol] + pmet_MA-R01353 [Golgi apparatus] -> H+ [Golgi apparatus] + Tn-antigen [Golgi apparatus] + UDP [Golgi apparatus] | several | - | Galnt4 | -
Galnac Transferase, Golgi Apparatus (No11) | 8.0051e-05 prot_Q8C102 [cytosol] + pmet_MA-R01353 [Golgi apparatus] -> H+ [Golgi apparatus] + Tn-antigen [Golgi apparatus] + UDP [Golgi apparatus] | several | - | Galnt5 | -
Galnac Transferase, Golgi Apparatus (No12) | 8.0051e-05 prot_Q8C7U7 [cytosol] + pmet_MA-R01353 [Golgi apparatus] -> H+ [Golgi apparatus] + Tn-antigen [Golgi apparatus] + UDP [Golgi apparatus] | several | - | Galnt6 | -
Galnac Transferase, Golgi Apparatus (No13) | 8.0051e-05 prot_Q80VA0 [cytosol] + pmet_MA-R01353 [Golgi apparatus] -> H+ [Golgi apparatus] + Tn-antigen [Golgi apparatus] + UDP [Golgi apparatus] | several | - | Galnt7 | -